A KEGG organism pathway
Organism: Desulforamulus ruminis (Prokaryotes > Bacteria > Clostridia > Desulforamulus)
Genes are placed on KEGG's reference pathway by orthology. The organism may not use every step.

[Reaction sequence 1]
1) Sulfate => Adenylyl sulfate. ATP + Sulfate <=> Diphosphate + Adenylyl sulfate (R00529, EC 2.7.7.4). Catalysed by sulfate adenylyltransferase: Desru_3378.
2) Adenylyl sulfate => Sulfite. AMP + Sulfite + FAD <=> Adenylyl sulfate + FADH2 (R08553, EC 1.8.99.2). Catalysed by adenylylsulfate reductase, subunit A: Desru_0816, Desru_3376; adenylylsulfate reductase, subunit B: Desru_0817, Desru_3377.
3) Sulfite => Protein-trisulfide. Protein-trisulfide + NAD+ + 3 H2O <=> Protein dithiol + Sulfite + NADH + H+ (R00861, EC 1.8.1.22). Catalysed by dissimilatory sulfite reductase alpha subunit: Desru_0387, Desru_3724; dissimilatory sulfite reductase beta subunit: Desru_0386, Desru_3723.
4) Protein-trisulfide => Hydrogen sulfide. Hydrogen sulfide + Protein dithiol + 2 p-Benzoquinone <=> Protein-trisulfide + 2 Hydroquinone (R13227, EC 1.8.5.10). Catalysed by [DsrC]-trisulfide reductase subunit M: Desru_3514, Desru_3736; [DsrC]-trisulfide reductase subunit K: Desru_3735.

[Further reactions]
  Adenylyl sulfate => 3'-Phosphoadenylyl sulfate. ATP + Adenylyl sulfate <=> ADP + 3'-Phosphoadenylyl sulfate (R00509, EC 2.7.1.25). Catalysed by adenylylsulfate kinase: Desru_1118.
  Hydrogen sulfide => L-Cysteine. O-Acetyl-L-serine + Hydrogen sulfide <=> L-Cysteine + Acetate (R00897, EC 2.5.1.47). Catalysed by cysteine synthase: Desru_0759, Desru_2656.

The pathway described above: Sulfur cycle - Desulforamulus ruminis
KEGG pathway dru01320
Class: Pathway map

[Modules complete in this genome]
  Cysteine biosynthesis, serine => cysteine (M00021)
